THRBIOSYN-GS in an organism or community that the file does not name
Subsystem of Leptolyngbya_sp.O-77 (paromita98/RECONSTRUCTION-OF-GENOME-SCALE-METABOLIC-MODEL), a genome-scale metabolic model of an organism or community that the file does not name. It holds 7 reactions and 4 genes.

1. ATP:L-aspartate 4-phosphotransferase (rxn00337_c0), EC 2.7.2.4
   ATP + L-Aspartate <-> ADP + 4-Phospho-L-aspartate  (cytosol)

2. L-Aspartate-4-semialdehyde:NADP+ oxidoreductase (phosphorylating) (rxn01643_c0), EC 1.2.1.11
   Phosphate + NADP + L-Aspartate4-semialdehyde <-> H+ + NADPH + 4-Phospho-L-aspartate  (cytosol)
   Genes: NZ_AP017367_1_4142046_4141057

3. L-Homoserine:NAD+ oxidoreductase (rxn01301_c0), EC 1.1.1.3
   H+ + NADH + L-Aspartate4-semialdehyde -> NAD + L-Homoserine  (cytosol)
   Genes: NZ_AP017367_1_4352718_4351468

4. ATP:L-homoserine O-phosphotransferase (rxn01300_c0), EC 2.7.1.39
   ATP + L-Homoserine -> H+ + ADP + O-Phospho-L-homoserine  (cytosol)
   Genes: NZ_AP017367_1_2827313_2828206

5. O-phospho-L-homoserine phosphate-lyase (adding water;L-threonine-forming) (rxn01069_c0), EC 4.2.3.1
   H2O + O-Phospho-L-homoserine <-> Phosphate + L-Threonine  (cytosol)
   Genes: NZ_AP017367_1_181615_182589

6. L-Homoserine:NADP+ oxidoreductase (rxn01302_c0), EC 1.1.1.3
   H+ + NADPH + L-Aspartate4-semialdehyde -> NADP + L-Homoserine  (cytosol)
   Genes: NZ_AP017367_1_4352718_4351468

7. O-Phospho-4-hydroxy-L-threonine phospho-lyase (adding water) (rxn03446_c0), EC 4.2.3.1
   H2O + 4-(Phosphonooxy)-threonine <-> Phosphate + 4-Hydroxy-L-threonine  (cytosol)
   Genes: NZ_AP017367_1_181615_182589

Genes: NZ_AP017367_1_181615_182589, NZ_AP017367_1_2827313_2828206, NZ_AP017367_1_4352718_4351468, NZ_AP017367_1_4142046_4141057